One subsystem of SRR9275060.asm1 (Gibbons-Lab/2021_microbiome_course_data), a genome-scale metabolic model of an organism or community that the file does not name: 15 reactions and 15 genes.
The model file names no subsystems; reactions are grouped by the subsystem or pathway that their identifiers have in BiGG, VMH, KEGG or MetaCyc, so a group may be only a fragment of its pathway.

- Flavin adenine dinucleotide reduced + Fumarate → Flavin adenine dinucleotide oxidized + Succinate in the cytosol. FRD (EC 1.3.5.1), encoded by k141_99_230.
- ATP + Coenzyme A + Succinate ⇌ ADP + Phosphate + Succinyl-CoA in the cytosol. Succinyl-CoA synthetase (ADP-forming) (EC 6.2.1.5), encoded by k141_99_277.
- Fumarate + Menaquinol 8 → Menaquinone 8 + Succinate in the cytosol. Fumarate reductase, encoded by k141_99_230.
- 2-Demethylmenaquinol 8 + Fumarate → 2-Demethylmenaquinone 8 + Succinate in the cytosol. Fumarate reductase (EC 1.3.99.1), encoded by k141_99_230.
- Fumarate + H2O ⇌ L-Malate in the cytosol. Fumarase (EC 4.2.1.2), encoded by k141_111_145 or k141_143_36.
- L-Malate + Nicotinamide adenine dinucleotide ⇌ H+ + Nicotinamide adenine dinucleotide - reduced + Oxaloacetate in the cytosol. Malate dehydrogenase (EC 1.1.1.299, 1.1.1.37), encoded by k141_160_30.
- Acetyl-CoA + H2O + Oxaloacetate → Citrate + Coenzyme A + H+ in the cytosol. Citrate synthase (EC 2.3.3.1, 2.3.3.16, 2.3.3.3), encoded by k141_111_45.
- Citrate ⇌ Isocitrate in the cytosol. Aconitate hydratase (EC 4.2.1.3), encoded by k141_111_47 or (k141_142_4 and k141_142_5).
- Cis-Aconitate + H2O ⇌ Isocitrate in the cytosol. Aconitase (half-reaction B, Isocitrate hydro-lyase) (EC 4.2.1.3), encoded by k141_111_47.
- Isocitrate + Nicotinamide adenine dinucleotide phosphate ⇌ 2-Oxoglutarate + CO2 + Nicotinamide adenine dinucleotide phosphate - reduced in the cytosol. Isocitrate dehydrogenase (NADP) (EC 1.1.1.42), encoded by k141_111_46.
- 2-Oxoglutarate + Coenzyme A + Nicotinamide adenine dinucleotide → CO2 + Nicotinamide adenine dinucleotide - reduced + Succinyl-CoA in the cytosol. 2-Oxogluterate dehydrogenase (EC 1.2.1.52, 1.2.4.2, 1.8.1.4, 2.3.1.61), encoded by k141_99_225.
- 2-Oxoglutarate + Coenzyme A + 2 Oxidized ferredoxin → CO2 + 2 Reduced ferredoxin + H+ + Succinyl-CoA in the cytosol. MNXR84838, encoded by k141_99_98 and k141_99_99.
- 2-Oxoglutarate + H+ → CO2 + Succinic semialdehyde in the cytosol. 2 oxoglutarate decarboxylase (EC 4.1.1.71), encoded by k141_93_160.
- Citrate ⇌ Cis-Aconitate + H2O in the cytosol. Aconitase (half-reaction A, Citrate hydro-lyase) (EC 4.2.1.3), encoded by k141_111_47.
- Flavin adenine dinucleotide reduced + Fumarate → Flavin adenine dinucleotide oxidized + Succinate in the cytosol. Succinate dehydrogenase (EC 1.3.5.1), encoded by k141_56_57 or k141_99_230.

Genes: k141_111_47, k141_142_4, k141_142_5, k141_99_225, k141_111_45, k141_99_230, k141_111_145, k141_143_36, k141_111_46, k141_99_98, k141_99_99, k141_160_30, k141_93_160, k141_56_57, k141_99_277

Subsystem: Citric Acid Cycle